mbry_drift_model_from_modelseed (xinlia/BuildGEM): Exchange and demand reactions
Organism: Methylocystis bryophila
83 reactions.

Boundary reactions, extracellular, both ways: H+; Fumarate; Nitrite; Succinate; Pb; L-alanylglycine; ala-L-Thr-L; PPi; ala-L-glu-L; Cd2+; Cbl; H2O; Cu2+; L-Leucine; Cys-Gly; NH3; Ni2+; hexanesulfonate; K+; Gly-Met; Phosphate; L-Methionine; Zn2+; ala-L-asp-L; ethanesulfonate; Taurine; Gly-Phe; L-Glutamate; GABA; Spermidine; Gly-Cys; Putrescine; Gly-Gln; Allantoin; Vitamin B12r; Heme; Cytosine; Molybdate; Thiamin; Isethionate; butanesulfonate; Gly-Tyr; Sulfate; L-Proline; Na+; BET; Phosphonate; Mn2+; Co2+; Hg2+; Ala-Leu; D-Malate; L-Cysteate; gly-asp-L; D-Glucose; Nitrate; MOPS; Sulfoacetate; gly-pro-L; Mg; H2S2O3; Gly-Leu; L-Isoleucine; Vitamin B12; gly-glu-L; methanesulfonate; Ala-Gln; Uracil; met-L-ala-L; L-Valine; gly-asn-L; Ala-His; Calomide; Ala-Ala; Cl-; fe3; O2; CO2; Enterobactin; Fe-enterochlin.

Boundary reactions, cytosol, leaves the system: S-Adenosyl-4-methylthio-2-oxobutanoate; Biomass; 5'-Deoxyadenosine.